One subsystem of AGORA2 Escherichia coli PA13, a genome-scale metabolic model of Escherichia coli PA13, version 2.01: 10 reactions and 18 genes.

1. glutamate racemase, EC 5.1.1.3
   D-Glutamate <-> L-glutamate  (cytosol)
   Genes: 1051350.3.5228.peg
   MetaNetX MNXR31606

2. 4-aminobutyrate transaminase, EC 2.6.1.19
   4-Aminobutanoate + 2-Oxoglutarate <-> L-glutamate + Succinic semialdehyde  (cytosol)
   Genes: BC07_RS16575 or BC07_RS09325
   MetaNetX MNXR30569

3. L-Alanine Transaminase, EC 2.6.1.2
   2-Oxoglutarate + L-alanine <-> L-glutamate + Pyruvate  (cytosol)
   Genes: 1051350.3.2802.peg
   Rhea 19456; KEGG R00258; MetaNetX MNXR95698

4. Glutamine Synthetase, EC 6.3.1.2
   ATP + L-glutamate + Ammonium -> ADP + L-glutamine + H+ + phosphate  (cytosol)
   Genes: 1051350.3.4486_18.peg
   Rhea 16172; KEGG R00253; MetaNetX MNXR100024

5. glutaminase, EC 1.4.1.13, 1.4.7.1, 3.5.1.2, 3.5.1.38, 4.3.3.6, 6.3.4.2, 6.3.5.2, 6.3.5.4, 6.3.5.5
   L-glutamine + H2O -> L-glutamate + Ammonium  (cytosol)
   Genes: 1051350.3.1771.peg or 1051350.3.583.peg
   Rhea 15892; KEGG R00256; MetaNetX MNXR100030

6. Glutamate Decarboxylase, EC 4.1.1.15
   L-glutamate + H+ -> 4-Aminobutanoate + CO2  (cytosol)
   Genes: BC07_RS23425 or BC07_RS05345 or BC07_RS05350 or BC07_RS16045
   Rhea 17788; KEGG R00261; MetaNetX MNXR95942

7. L-Glutamate:NADP+ oxidoreductase (transaminating), EC 1.4.1.13
   2 L-glutamate + NADP+ <-> 2-Oxoglutarate + L-glutamine + H+ + NADPH  (cytosol)
   Genes: BC07_RS06650 and (BC07_RS06645 or BC07_RS09450)
   MetaNetX MNXR31609

8. glutamate synthase (NADH2), EC 1.4.1.13
   2-Oxoglutarate + L-glutamine + H+ + NADH -> 2 L-glutamate + NAD+  (cytosol)
   Genes: 1051350.3.3458_2.peg or 1051350.3.3778_1.peg or 1051350.3.3779_2.peg
   MetaNetX MNXR31608

9. 1-pyrroline-5-carboxylate dehydrogenase, EC 1.5.1.12
   1-Pyrroline-5-carboxylate + 2 H2O + NAD+ -> L-glutamate + H+ + NADH  (cytosol)
   Genes: BC07_RS18950
   MetaNetX MNXR69619

10. 1-pyrroline-5-carboxylate dehydrogenase, EC 1.5.1.12
   L-Glutamate 5-semialdehyde + H2O + NAD+ -> L-glutamate + 2 H+ + NADH  (cytosol)
   Genes: BC07_RS18950
   MetaNetX MNXR32297

Subsystem: Glutamate metabolism